Cardiolipin Biosynthesis CL(i-13:0/i-12:0/i-15:0/18:2(9Z,11Z)) (SMP0057046, PW057967)

Organism: Homo sapiens
Category: Disease

Summary
Cardiolipin (CL) is an important component of the inner mitochondrial membrane where it constitutes about 20% of the total lipid composition. It is essential for the optimal function of numerous enzymes that are involved in mitochondrial energy metabolism. (Wikipedia) Cardiolipin biosynthesis occurs mainly in the mitochondria, but there also exists an alternative synthesis route for CDP-diacylglycerol that takes place in the endoplasmic reticulum. This second route may supplement this pathway. All membrane-localized enzymes are coloured dark green in the image. First, dihydroxyacetone phosphate (or glycerone phosphate) from glycolysis is used by the cytosolic enzyme glycerol-3-phosphate dehydrogenase [NAD(+)] to synthesize sn-glycerol 3-phosphate. Second, the mitochondrial outer membrane enzyme glycerol-3-phosphate acyltransferase esterifies an acyl-group to the sn-1 position of sn-glycerol 3-phosphate to form 1-acyl-sn-glycerol 3-phosphate (lysophosphatidic acid or LPA). Third, the enzyme 1-acyl-sn-glycerol-3-phosphate acyltransferase converts LPA into phosphatidic acid (PA or 1,2-diacyl-sn-glycerol 3-phosphate) by esterifying an acyl-group to the sn-2 position of the glycerol backbone. PA is then transferred to the inner mitochondrial membrane to continue cardiolipin synthesis. Fourth, magnesium-dependent phosphatidate cytidylyltransferase catalyzes the conversion of PA into CDP-diacylglycerol. Fifth, CDP-diacylglycerol--glycerol-3-phosphate 3-phosphatidyltransferase synthesizes phosphatidylglycerophosphate (PGP). Sixth, phosphatidylglycerophosphatase and protein-tyrosine phosphatase dephosphorylates PGP to form phosphatidylglycerol (PG). Last, cardiolipin synthase catalyzes the synthesis of cardiolipin by transferring a phosphatidyl group from a second CDP-diacylglycerol to PG. It requires a divalent metal cation cofactor. Newly synthesized cardiolipins undergo remodeling, a process carried out by the enzyme tafazzin. A mutated tafazzin gene disrupts this post-synthetic remodeling and causes Barth syndrome (BTHS), an X-linked human disease (PMID: 16973164). BTHS patients seem to lack acyl specificity and consequently, many potential cardiolipin species can exist (PMID: 16226238).

Reactions
1. NADH + Dihydroxyacetone phosphate + Hydrogen Ion => NAD + Glycerol 3-phosphate; enzyme: Glycerol-3-phosphate dehydrogenase [NAD(+)], cytoplasmic (GPD1)
2. Isotridecanoyl-CoA + Glycerol 3-phosphate => Coenzyme A + LPA(i-13:0/0:0); enzyme: Glycerol-3-phosphate acyltransferase 1, mitochondrial (GPAM)
3. LPA(i-13:0/0:0) + Isododecanoyl-CoA => Coenzyme A + PA(i-13:0/i-12:0); enzyme: 1-acyl-sn-glycerol-3-phosphate acyltransferase epsilon (AGPAT5)
4. Cytidine triphosphate + PA(i-13:0/i-12:0) => CDP-DG(i-13:0/i-12:0) + Pyrophosphate; enzyme: Phosphatidate cytidylyltransferase 2 (CDS2); EC 2.7.7.41
5. CDP-DG(i-13:0/i-12:0) + Glycerol 3-phosphate => Cytidine monophosphate + PGP(i-13:0/i-12:0); enzyme: CDP-diacylglycerol--glycerol-3-phosphate 3-phosphatidyltransferase, mitochondrial (PGS1); EC 2.7.8.5
6. Water + PGP(i-13:0/i-12:0) => PG(i-13:0/i-12:0) + Phosphate; enzyme: Phosphatidylglycerophosphatase and protein-tyrosine phosphatase 1 (PTPMT1)
7. CDP-DG(i-15:0/18:2(9Z,11Z)) + PG(i-13:0/i-12:0) => Cytidine monophosphate + CL(i-13:0/i-12:0/i-15:0/18:2(9Z,11Z)); enzyme: Cardiolipin synthase (CRLS1)

Linked pathways
Glycolysis via Dihydroxyacetone phosphate

Proteins
Phosphatidate cytidylyltransferase 2 (CDS2, O95674); Cardiolipin synthase (CRLS1, Q9UJA2); CDP-diacylglycerol--glycerol-3-phosphate 3-phosphatidyltransferase, mitochondrial (PGS1, Q32NB8); Glycerol-3-phosphate acyltransferase 1, mitochondrial (GPAM, Q9HCL2); Glycerol-3-phosphate dehydrogenase [NAD(+)], cytoplasmic (GPD1, P21695); Phosphatidylglycerophosphatase and protein-tyrosine phosphatase 1 (PTPMT1, Q8WUK0); 1-acyl-sn-glycerol-3-phosphate acyltransferase epsilon (AGPAT5, Q9NUQ2)

Metabolites
CDP-DG(i-13:0/i-12:0); CDP-DG(i-15:0/18:2(9Z,11Z)); CL(i-13:0/i-12:0/i-15:0/18:2(9Z,11Z)); Coenzyme A; Cytidine monophosphate; Cytidine triphosphate; Dihydroxyacetone phosphate; Glycerol 3-phosphate; Hydrogen Ion; Isododecanoyl-CoA; Isotridecanoyl-CoA; LPA(i-13:0/0:0); NAD; NADH; PA(i-13:0/i-12:0); PG(i-13:0/i-12:0); PGP(i-13:0/i-12:0); Phosphate; Pyrophosphate; Water

References
PMID 16678169, PMID 21173190, PMID 22409430, PMID 18238778, PMID 16460752, PMID 24549054, PMID 7772607, PMID 14702039, PMID 17974005